One subsystem of The Consensus Genome-Scale Metabolic Model of Yeast (hongzhonglu/digital_cell_course), a genome-scale metabolic model of Saccharomyces cerevisiae S288C: 4 reactions and 1 gene.

- 4-hydroxybenzoyl-CoA + H2O → 4-hydroxybenzoate + CoA + H+ in the mitochondrion. 4-hydroxybenzoate formation, no gene assigned. PMID 11583838.
- geranylgeranyl diphosphate + isopentenyl diphosphate → diphosphate + pentaprenyl diphosphate in the cytoplasm. geranylgeranyltranstransferase, no gene assigned. PMID 15792955.
- chorismate → 4-hydroxybenzoate + pyruvate in the cytoplasm. chorismate pyruvate lyase, no gene assigned.
- H+ + NADPH + 2 quinone ⇌ NADP(+) + 2 1,4-benzosemiquinone in the cytoplasm. NADPH2:quinone oxidoreductase (EC 1.6.5.5), encoded by ZTA1 [YBR046C]. added after new annotation (PR #142)

Subsystem: Ubiquinone and other terpenoid-quinone biosynthesis